5-aminoimidazole ribonucleotide biosynthesis I in an organism or community that the file does not name
Subsystem of filtered-Reactions.tbl (DriesClose/Validation-PaRMMoSaHN), a genome-scale metabolic model of an organism or community that the file does not name. It holds 5 reactions and 6 genes.

- H2O + L-Glutamine + PRPP -> PPi + H+ + L-Glutamate + 5-Phosphoribosylamine in the cytosol. 5-phosphoribosylamine:diphosphate phospho-alpha-D-ribosyltransferase (glutamate-amidating) (EC 2.4.2.14), encoded by KDHFCO_05105.
- ATP + Glycine + 5-Phosphoribosylamine -> Phosphate + H+ + ADP + GAR in the cytosol. 5-Phospho-D-ribosylamine:glycine ligase (ADP-forming) (EC 6.3.4.13, 6.3.1.3), encoded by KDHFCO_05235.
- 10-Formyltetrahydrofolate + GAR <-> H+ + Tetrahydrofolate + N-Formyl-GAR in the cytosol. 10-Formyltetrahydrofolate:5'-phosphoribosylglycinamide formyltransferase (EC 2.1.2.2), encoded by KDHFCO_05170.
- H2O + ATP + L-Glutamine + N-Formyl-GAR -> Phosphate + H+ + ADP + L-Glutamate + 5'-Phosphoribosylformylglycinamidine in the cytosol. 5'-Phosphoribosylformylglycinamide:L-glutamine amido-ligase (ADP-forming) (EC 6.3.5.3), encoded by KDHFCO_05095 and KDHFCO_05100.
- ATP + 5'-Phosphoribosylformylglycinamidine -> Phosphate + H+ + ADP + AIR in the cytosol. 2-(Formamido)-N1-(5-phosphoribosyl)acetamidine cyclo-ligase (ADP-forming) (EC 6.3.3.1), encoded by KDHFCO_05165.